# Pyrimidine metabolism - Brevundimonas sp. MF30-B
KEGG pathway brf00240
Organism: Brevundimonas sp. MF30-B (Prokaryotes > Bacteria > Alphaproteobacteria > Brevundimonas)
The steps and any description are KEGG's general ones. This genome's genes are matched to them by orthology.
Only part of this genome's gene assignments is listed here.
Class: Metabolism > Nucleotide metabolism

Pyrimidine deoxyribonucleotide biosynthesis, UDP => dTTP (module M00938, complete in this genome):
1) UDP => dUDP. dUDP + Thioredoxin disulfide + H2O <=> Thioredoxin + UDP (R02018, EC 1.17.4.1). Catalysed by ribonucleoside-diphosphate reductase alpha chain: E4M01_05025, E4M01_09620; ribonucleoside-diphosphate reductase beta chain: E4M01_02855.
2) dUDP <=> dUTP. ATP + dUDP <=> ADP + dUTP (R02331, EC 2.7.4.6). Catalysed by nucleoside-diphosphate kinase: E4M01_08630.
3) dUTP => dUMP. dUTP + H2O <=> dUMP + Diphosphate (R02100, EC 3.6.1.23). Catalysed by dUTP diphosphatase: E4M01_04915.
4) dUMP => dTMP. dUMP + 5,10-Methylenetetrahydrofolate <=> Dihydrofolate + dTMP (R02101, EC 2.1.1.45). Catalysed by thymidylate synthase: E4M01_08665.
5) dTMP => dTDP. ATP + dTMP <=> ADP + dTDP (R02094, EC 2.7.4.9). Catalysed by dTMP kinase: E4M01_06775.
6) dTDP <=> dTTP. ATP + dTDP <=> ADP + dTTP (R02093, EC 2.7.4.6). Catalysed by nucleoside-diphosphate kinase: E4M01_08630.

Pyrimidine ribonucleotide biosynthesis, UMP => UDP/UTP,CDP/CTP (module M00052, complete in this genome):
1) UMP <=> UDP. ATP + UMP <=> ADP + UDP (R00158, EC 2.7.4.22). Catalysed by uridylate kinase: E4M01_09340.
2) UDP <=> UTP. ATP + UDP <=> ADP + UTP (R00156, EC 2.7.4.6). Catalysed by nucleoside-diphosphate kinase: E4M01_08630.
3) UTP => CTP. ATP + UTP + Ammonia <=> ADP + Orthophosphate + CTP (R00571, EC 6.3.4.2). Catalysed by CTP synthase: E4M01_06755. Alternatively: ATP + UTP + L-Glutamine + H2O <=> ADP + Orthophosphate + CTP + L-Glutamate (R00573, EC 6.3.4.2). Catalysed by CTP synthase: E4M01_06755.
4) CTP <=> CDP. ATP + CDP <=> ADP + CTP (R00570, EC 2.7.4.6). Catalysed by nucleoside-diphosphate kinase: E4M01_08630.

Deoxyribonucleotide biosynthesis, ADP/GDP/CDP/UDP => dATP/dGTP/dCTP/dUTP (module M00053, complete in this genome):
1) ADP => dADP. dADP + Thioredoxin disulfide + H2O <=> Thioredoxin + ADP (R02017, EC 1.17.4.1). Catalysed by ribonucleoside-diphosphate reductase alpha chain: E4M01_05025, E4M01_09620; ribonucleoside-diphosphate reductase beta chain: E4M01_02855.
2) dADP => dATP. ATP + dADP <=> ADP + dATP (R01137, EC 2.7.4.6). Catalysed by nucleoside-diphosphate kinase: E4M01_08630.
3) New starting compound: GDP => dGDP. dGDP + Thioredoxin disulfide + H2O <=> GDP + Thioredoxin (R02019, EC 1.17.4.1). Catalysed by ribonucleoside-diphosphate reductase alpha chain: E4M01_05025, E4M01_09620; ribonucleoside-diphosphate reductase beta chain: E4M01_02855.
4) dGDP => dGTP. ATP + dGDP <=> ADP + dGTP (R01857, EC 2.7.4.6). Catalysed by nucleoside-diphosphate kinase: E4M01_08630.
5) New starting compound: CDP => dCDP. dCDP + Thioredoxin disulfide + H2O <=> Thioredoxin + CDP (R02024, EC 1.17.4.1). Catalysed by ribonucleoside-diphosphate reductase alpha chain: E4M01_05025, E4M01_09620; ribonucleoside-diphosphate reductase beta chain: E4M01_02855.
6) dCDP <=> dCTP. ATP + dCDP <=> ADP + dCTP (R02326, EC 2.7.4.6). Catalysed by nucleoside-diphosphate kinase: E4M01_08630.
7) New starting compound: UDP => dUDP. Reaction R02018 (E4M01_05025, E4M01_09620, E4M01_02855), as in step 1 of module M00938.
8) dUDP <=> dUTP. Reaction R02331 (E4M01_08630), as in step 2 of module M00938.

De novo pyrimidine biosynthesis, glutamine (+ PRPP) => UMP (module M00051, partly present):
1) L-Glutamine => Carbamoyl phosphate. 2 ATP + L-Glutamine + HCO3- + H2O <=> 2 ADP + Orthophosphate + L-Glutamate + Carbamoyl phosphate (R00575, EC 6.3.5.5). Catalysed by carbamoyl-phosphate synthase large subunit: carB (E4M01_11075); carbamoyl-phosphate synthase small subunit: carA (E4M01_04035).
2) Carbamoyl phosphate => N-Carbamoyl-L-aspartate. Carbamoyl phosphate + L-Aspartate <=> Orthophosphate + N-Carbamoyl-L-aspartate (R01397, EC 2.1.3.2). Catalysed by aspartate carbamoyltransferase catalytic subunit: E4M01_08415.
3) N-Carbamoyl-L-aspartate <=> (S)-Dihydroorotate. (S)-Dihydroorotate + H2O <=> N-Carbamoyl-L-aspartate (R01993, EC 3.5.2.3). Catalysed by dihydroorotase: pyrC (E4M01_02725), E4M01_08410, E4M01_10520.
4) (S)-Dihydroorotate <=> Orotate. (S)-Dihydroorotate + Quinone <=> Orotate + Hydroquinone (R01868, EC 1.3.5.2). Catalysed by dihydroorotate dehydrogenase: E4M01_12605.
5) Orotate + 5-Phospho-alpha-D-ribose 1-diphosphate <=> Orotidine 5'-phosphate. Orotidine 5'-phosphate + Diphosphate <=> Orotate + 5-Phospho-alpha-D-ribose 1-diphosphate (R01870, EC 2.4.2.10). Catalysed by orotate phosphoribosyltransferase: pyrE (E4M01_06895).
6) Orotidine 5'-phosphate => UMP. Orotidine 5'-phosphate <=> UMP + CO2 (R00965, EC 4.1.1.23). Catalysed by orotidine-5'-phosphate decarboxylase: pyrF (E4M01_02840).

Further reactions:
* UMP => Uridine. UMP + H2O <=> Uridine + Orthophosphate (R00963, EC 3.1.3.5). Catalysed by 5'/3'-nucleotidase: surE (E4M01_06960).
* Uridine => UMP. ATP + Uridine <=> ADP + UMP (R00964, EC 2.7.1.48). Catalysed by uridine kinase: E4M01_11060.
* Uridine => UMP. UTP + Uridine <=> UDP + UMP (R00967). Catalysed by uridine kinase: E4M01_11060.
* Uridine => UMP. GTP + Uridine <=> GDP + UMP (R00968, EC 2.7.1.48). Catalysed by uridine kinase: E4M01_11060.
* Uridine => UMP. ITP + Uridine <=> IDP + UMP (R00970). Catalysed by uridine kinase: E4M01_11060.
* Uridine => UMP. dGTP + Uridine <=> dGDP + UMP (R01880). Catalysed by uridine kinase: E4M01_11060.
* Uridine => UMP. dTTP + Uridine <=> dTDP + UMP (R02097). Catalysed by uridine kinase: E4M01_11060.
* Uridine => UMP. dCTP + Uridine <=> dCDP + UMP (R02327). Catalysed by uridine kinase: E4M01_11060.
* Uridine => UMP. dUTP + Uridine <=> dUDP + UMP (R02332). Catalysed by uridine kinase: E4M01_11060.
* dUMP => dUDP. ATP + dUMP <=> ADP + dUDP (R02098, EC 2.7.4.9). Catalysed by dTMP kinase: E4M01_06775.
* dUMP => Deoxyuridine. dUMP + H2O <=> Deoxyuridine + Orthophosphate (R02102, EC 3.1.3.5, 3.1.3.89). Catalysed by 5'/3'-nucleotidase: surE; 5'-nucleotidase: E4M01_13510.
* dTMP => Thymidine. dTMP + H2O <=> Thymidine + Orthophosphate (R01569, EC 3.1.3.5, 3.1.3.89). Catalysed by 5'/3'-nucleotidase: surE; 5'-nucleotidase: E4M01_13510.
* dTTP => dTMP. dTTP + H2O <=> dTMP + Diphosphate (R11323, EC 3.6.1.9). Catalysed by nucleoside triphosphate diphosphatase: mazG (E4M01_09230).
* UTP => UMP. UTP + H2O <=> UMP + Diphosphate (R00662, EC 3.6.1.9). Catalysed by nucleoside triphosphate diphosphatase: mazG.
* CTP => CMP. CTP + H2O <=> CMP + Diphosphate (R00515, EC 3.6.1.9). Catalysed by nucleoside triphosphate diphosphatase: mazG.
* Cytidine => CMP. ATP + Cytidine <=> ADP + CMP (R00513, EC 2.7.1.48). Catalysed by uridine kinase: E4M01_11060.
* CMP => Cytidine. CMP + H2O <=> Cytidine + Orthophosphate (R00511, EC 3.1.3.5). Catalysed by 5'/3'-nucleotidase: surE.
* Cytidine => CMP. UTP + Cytidine <=> UDP + CMP (R00516). Catalysed by uridine kinase: E4M01_11060.
* CMP <=> CDP. ATP + CMP <=> ADP + CDP (R00512, EC 2.7.4.25). Catalysed by CMP/dCMP kinase: E4M01_01755.
* dCMP => Deoxycytidine. dCMP + H2O <=> Deoxycytidine + Orthophosphate (R01664, EC 3.1.3.5, 3.1.3.89). Catalysed by 5'/3'-nucleotidase: surE; 5'-nucleotidase: E4M01_13510.
* dCMP <=> dCDP. ATP + dCMP <=> ADP + dCDP (R01665, EC 2.7.4.25). Catalysed by CMP/dCMP kinase: E4M01_01755.
* 2'-Deoxy-5-hydroxymethylcytidine-5'-diphosphate => 2'-Deoxy-5-hydroxymethylcytidine-5'-triphosphate. 2'-Deoxy-5-hydroxymethylcytidine-5'-diphosphate + ATP <=> 2'-Deoxy-5-hydroxymethylcytidine-5'-triphosphate + ADP (R00139, EC 2.7.4.6). Catalysed by nucleoside-diphosphate kinase: E4M01_08630.
* dCTP => dUTP. dCTP + H2O <=> dUTP + Ammonia (R02325, EC 3.5.4.13). Catalysed by dCTP deaminase: E4M01_01085.
* Cytidine => CMP. GTP + Cytidine <=> GDP + CMP (R00517, EC 2.7.1.48). Catalysed by uridine kinase: E4M01_11060.
* Cytidine => CMP. dATP + Cytidine <=> dADP + CMP (R01548). Catalysed by uridine kinase: E4M01_11060.
* Cytidine => CMP. dGTP + Cytidine <=> dGDP + CMP (R02091). Catalysed by uridine kinase: E4M01_11060.
* Cytidine => CMP. dCTP + Cytidine <=> dCDP + CMP (R02371). Catalysed by uridine kinase: E4M01_11060.
* Cytidine => CMP. dUTP + Cytidine <=> dUDP + CMP (R02372). Catalysed by uridine kinase: E4M01_11060.
* 2',3'-Cyclic UMP => 3'-UMP. 2',3'-Cyclic UMP + H2O <=> 3'-UMP (R03538, EC 3.1.4.16). Catalysed by 2',3'-cyclic-nucleotide 2'-phosphodiesterase: E4M01_00490.
* 3'-UMP => Uridine. 3'-UMP + H2O <=> Uridine + Orthophosphate (R01877, EC 3.1.3.6). Catalysed by 5'/3'-nucleotidase: surE.
* 2',3'-Cyclic CMP => 3'-CMP. 2',3'-Cyclic CMP + H2O <=> 3'-CMP (R03929, EC 3.1.4.16). Catalysed by 2',3'-cyclic-nucleotide 2'-phosphodiesterase: E4M01_00490.
* 3'-CMP => Cytidine. 3'-CMP + H2O <=> Cytidine + Orthophosphate (R02370, EC 3.1.3.6). Catalysed by 5'/3'-nucleotidase: surE.

Modules complete in this genome:
* Pyrimidine ribonucleotide biosynthesis, UMP => UDP/UTP,CDP/CTP (M00052)
* Deoxyribonucleotide biosynthesis, ADP/GDP/CDP/UDP => dATP/dGTP/dCTP/dUTP (M00053)
* Pyrimidine deoxyribonucleotide biosynthesis, UDP => dTTP (M00938)
